One subsystem of filtered-Reactions.tbl (DriesClose/Validation-PaRMMoSaHN), a genome-scale metabolic model of an organism or community that the file does not name: 9 reactions and 9 genes.

1. (S)-alpha-hydroxyglutarate dehydrogenase, EC 1.1.1.399
   NAD + (S)-2-Hydroxyglutarate <=> H+ + NADH + 2-Oxoglutarate  (cytosol)
   Genes: EGBHEG_05940 or EGBHEG_12360
   MetaNetX MNXR95630

2. rxn11732, EC 1.1.1.399
   NAD + 2-Hydroxyglutarate <=> H+ + NADH + 2-Oxoglutarate  (cytosol)
   Genes: EGBHEG_05940 or EGBHEG_12360
   KEGG R08198; MetaNetX MNXR111769

3. KETOGLUTREDUCT-RXN, EC 1.1.1.399
   NAD + (R)-2-Hydroxyglutarate <=> H+ + NADH + 2-Oxoglutarate  (cytosol)
   Genes: EGBHEG_05940 or EGBHEG_12360

4. Butyryl-CoA dehydrogenase (Etf complex), EC 1.3.1.109
   2 NADH + Crotonyl-CoA + 2 Oxidizedferredoxin => 2 NAD + Butyryl-CoA + 2 Reducedferredoxin  (cytosol)
   Genes: EGBHEG_05740 or EGBHEG_14255 or EGBHEG_23540 or EGBHEG_23605

5. Butanoyl-CoA:acetate CoA-transferase, EC 2.8.3.1, 2.8.3.8
   Acetate + Butyryl-CoA <=> Acetyl-CoA + Butyrate  (cytosol)
   Genes: EGBHEG_04455 and (EGBHEG_14885 or EGBHEG_15225)
   KEGG R01179; MetaNetX MNXR106854

6. Acetoacetyl-CoA:acetate CoA-transferase, EC 2.8.3.1, 2.8.3.8
   Acetate + Acetoacetyl-CoA <=> Acetyl-CoA + Acetoacetate  (cytosol)
   Genes: EGBHEG_04455 and (EGBHEG_14885 or EGBHEG_15225)
   KEGG R01359; MetaNetX MNXR95193

7. 3-hydroxy-5-oxohexanoyl-CoA:acetate CoA-transferase, EC 2.8.3.1, 2.8.3.8
   H+ + Acetyl-CoA + 3-Hydroxy-5-oxohexanoate <=> Acetate + 3-Hydroxy-5-oxohexanoyl-CoA  (cytosol)
   Genes: EGBHEG_04455 and (EGBHEG_14885 or EGBHEG_15225)
   KEGG R07832; MetaNetX MNXR111417

8. Acyl-CoA:acetate CoA-transferase, EC 2.8.3.1, 2.8.3.8
   Acetate + Acyl-CoA => H+ + Acetyl-CoA + Alkanate  (cytosol)
   Genes: EGBHEG_04455 and (EGBHEG_14885 or EGBHEG_15225)
   KEGG R00393; MetaNetX MNXR106511

9. Acetyl-CoA:hexanoate-CoA transferase, EC 2.8.3.1, 2.8.3.8
   Acetyl-CoA + Hexanoate <=> Acetate + Hexanoyl-CoA  (cytosol)
   Genes: EGBHEG_04455 and (EGBHEG_14885 or EGBHEG_15225)

Genes: EGBHEG_04455, EGBHEG_14885, EGBHEG_15225, EGBHEG_05940, EGBHEG_12360, EGBHEG_05740, EGBHEG_14255, EGBHEG_23540, EGBHEG_23605

Subsystem: L-glutamate degradation XI (reductive Stickland reaction)